Path2Models BMID000000142527: Tetracycline biosynthesis
Organism: Helicobacter pylori Shi169
1 reaction and 4 genes.
The model assigns no subsystems; reactions are grouped by the KEGG pathway of their KEGG reaction, so a group may be only a fragment of its pathway. Arrows are two-way because the pipeline did not curate directions.

- H(+) + malonyl-CoA(5-) + ADP + phosphate <-> acetyl-CoA(4-) + ATP + bicarbonate in the intracellular. Acetyl-CoA:carbon-dioxide ligase (ADP-forming) (EC 6.4.1.2), encoded by HPSH169_02870 or HPSH169_04835 or HPSH169_05345 or HPSH169_05350. KEGG R00742.